AGORA2 Klebsiella pneumoniae UHKPC27: Steroid metabolism
Organism: Klebsiella pneumoniae UHKPC27
7 reactions and 11 genes.
Reactions are grouped by the subsystem they have in other AGORA2 strains.

reaction | equation | compartment | EC | gene rule | PMID
ACCOACORAT: Acetyl-CoA:cortisol O-acetyltransferase | Acetyl-CoA + cortisol <-> Coenzyme A + Hydrocortisone acetate | cytoplasm | - | WP_002922426.1 | -
ACDOR: 5alpha-cholestan-3-one:NADP+ delta7-oxidoreductase | 5alpha-Cholestan-3-one + Nicotinamide adenine dinucleotide phosphate <-> 4-Cholesten-3-one + proton + Nicotinamide adenine dinucleotide phosphate - reduced | cytoplasm | - | WP_004151234.1 | -
CE5166OR: 3alpha,7alpha,24-trihydroxy-5beta-cholestanoyl-CoA oxidoreductase (NAD) | 25(S)-trihydroxycoprostanoyl-CoA + Nicotinamide adenine dinucleotide <-> 3a,7a-Dihydroxy-5b-24-oxocholestanoyl-CoA + proton + Nicotinamide adenine dinucleotide - reduced | cytoplasm | - | HK58_RS20465 or HK58_RS13720 or HK58_RS18260 or WP_071526697.1 | -
CHEAH: cholesterol ester acylhydrolase | Water + cholesterol ester <-> R total 2 position + cholesterol + proton | cytoplasm | - | WP_002914112.1 | -
DOCTNKI: 11-Deoxycorticosterone ketol-isomerase | 11-deoxycorticosterone <-> 20-Hydroxy-3-oxopregn-4-en-21-al | cytoplasm | - | HK58_RS15675 or WP_002915510.1 | -
HMR_1933: 20Alpha-Hydroxycholesterol, Hydrogen-Donor:Oxygen Oxidoreductase (17-Alpha-Hydroxylating) | 20-hydroxycholesterol + proton + Nicotinamide adenine dinucleotide phosphate - reduced + O2 -> 17Alpha,20Alpha-Dihydroxycholesterol + Water + Nicotinamide adenine dinucleotide phosphate | cytoplasm | 1.14.99.9 | WP_000105636.1 | -
STS1: Steryl-Sulfatase | 3beta-hydroxyandrost-5-en-17-one 3-sulfate(1-) + Water -> 3beta-hydroxyandrost-5-en-17-one + proton + sulfate | cytoplasm | 3.1.6.2 | HK58_RS08775 | -

Genes: WP_002922426.1, WP_004151234.1, HK58_RS20465, HK58_RS13720, HK58_RS18260, WP_071526697.1, WP_002914112.1, HK58_RS15675, WP_002915510.1, WP_000105636.1, HK58_RS08775